Cardiolipin Biosynthesis CL(14:0/22:5(7Z,10Z,13Z,16Z,19Z)/20:3(11Z,14Z,17Z)/16:0) (PW304919)

Organism: Mus musculus
Category: Metabolic
Propagated by homology from PW222942

Description:
Cardiolipin (CL) is an important component of the inner mitochondrial membrane where it constitutes about 20% of the total lipid composition. It is essential for the optimal function of numerous enzymes that are involved in mitochondrial energy metabolism (Wikipedia). Cardiolipin biosynthesis occurs mainly in the mitochondria, but there also exists an alternative synthesis route for CDP-diacylglycerol that takes place in the endoplasmic reticulum. This second route may supplement this pathway. All membrane-localized enzymes are coloured dark green in the image. First, dihydroxyacetone phosphate (or glycerone phosphate) from glycolysis is used by the cytosolic enzyme glycerol-3-phosphate dehydrogenase [NAD(+)] to synthesize sn-glycerol 3-phosphate. Second, the mitochondrial outer membrane enzyme glycerol-3-phosphate acyltransferase esterifies an acyl-group to the sn-1 position of sn-glycerol 3-phosphate to form 1-acyl-sn-glycerol 3-phosphate (lysophosphatidic acid or LPA). Third, the enzyme 1-acyl-sn-glycerol-3-phosphate acyltransferase converts LPA into phosphatidic acid (PA or 1,2-diacyl-sn-glycerol 3-phosphate) by esterifying an acyl-group to the sn-2 position of the glycerol backbone. PA is then transferred to the inner mitochondrial membrane to continue cardiolipin synthesis. Fourth, magnesium-dependent phosphatidate cytidylyltransferase catalyzes the conversion of PA into CDP-diacylglycerol. Fifth, CDP-diacylglycerol--glycerol-3-phosphate 3-phosphatidyltransferase synthesizes phosphatidylglycerophosphate (PGP). Sixth, phosphatidylglycerophosphatase and protein-tyrosine phosphatase dephosphorylates PGP to form phosphatidylglycerol (PG). Last, cardiolipin synthase catalyzes the synthesis of cardiolipin by transferring a phosphatidyl group from a second CDP-diacylglycerol to PG. It requires a divalent metal cation cofactor.

Reactions among these elements:
1. Dihydroxyacetone phosphate + NADH => Glycerol 3-phosphate + NAD; enzyme: Glycerol-3-phosphate dehydrogenase [NAD(+)], cytoplasmic (Gpd1)
2. CDP-DG(14:0/18:1(9Z)) + Glycerol 3-phosphate => PGP(14:0/18:1(9Z)) + Cytidine monophosphate; enzyme: CDP-diacylglycerol--glycerol-3-phosphate 3-phosphatidyltransferase, mitochondrial
3. Tetradecanoyl-CoA  + Glycerol 3-phosphate => Coenzyme A + LysoPA(14:0/0:0); enzyme: Glycerol-3-phosphate acyltransferase (Gpam), glycerol-3-phosphate acyltransferase
4. LysoPA(14:0/0:0) + Oleoyl-CoA => Coenzyme A + PA(14:0/18:1(9Z)); enzyme: 1-Acyl-sn-glycerol-3-phosphate acyltransferase epsilon

Proteins:
Glycerol-3-phosphate dehydrogenase [NAD(+)], cytoplasmic (Gpd1, P13707); Glycerol-3-phosphate dehydrogenase [NAD(+)], cytoplasmic (Gpd1, Q5DTS5); 1-Acyl-sn-glycerol-3-phosphate acyltransferase epsilon (Agpat5, Q9D1E8); 1-acyl-sn-glycerol-3-phosphate acyltransferase epsilon (Agpat5, Q8CGN6); Phosphatidate cytidylyltransferase 2 (Cds2, Q99L43); Phosphatidate cytidylyltransferase 2 (Cds2, Q6NSU1); CDP-diacylglycerol--glycerol-3-phosphate 3-phosphatidyltransferase, mitochondrial (Pgs1, Q8BHF7); CDP-diacylglycerol--glycerol-3-phosphate 3-phosphatidyltransferase, mitochondrial (Pgs1, Q8R4R7); Phosphatidylglycerophosphatase and protein-tyrosine phosphatase 1 (Ptpmt1, Q66GT5); Phosphatidylglycerophosphatase and protein-tyrosine phosphatase 1 (Ptpmt1, Q9D622); Glycerol-3-phosphate acyltransferase; Cardiolipin synthase

Genes in the diagram:
Gpam, Crls1

Metabolites:
CDP-DG(14:0/18:1(9Z)); Coenzyme A; Cytidine monophosphate; Cytidine triphosphate; Dihydroxyacetone phosphate; Glycerol 3-phosphate; Hydrogen Ion; LysoPA(14:0/0:0); NAD; NADH; Oleoyl-CoA; PA(14:0/18:1(9Z)); PG(16:0/16:0); PGP(14:0/18:1(9Z)); Phosphate; Pyrophosphate; Tetradecanoyl-CoA ; Water